KBase model GCF_900078695.1: Lipopolysaccharide Biosynthesis / Recycling
Organism: Bordetella trematum
10 reactions.
The model file names no subsystems; reactions are grouped by the subsystem or pathway that their identifiers have in BiGG, VMH, KEGG or MetaCyc, so a group may be only a fragment of its pathway.

reaction | equation | compartment | EC | gene rule | PMID
rxn08708_c0: LPS heptose kinase I (LPS core synthesis) | ATP + heptosyl-heptosyl-kdo2-lipidA => ADP + 4 H+ + phospho-heptosyl-heptosyl-kdo2-lipidA | cytosol | - | - | -
rxn08712_c0: heptosyltransferase III (LPS core synthesis) | ADP-L-glycero-D-manno-heptose + phospho-heptosyl-heptosyl-kdo2-lipidA => ADP + heptosyl-phospho-heptosyl-heptosyl-kdo2-lipidA | cytosol | - | - | -
rxn08709_c0: LPS heptose kinase II (LPS core synthesis) | ATP + heptosyl-phospho-heptosyl-heptosyl-kdo2-lipidA => ADP + H+ + phospho-heptosyl-phospho-heptosyl-heptosyl-kdo2-lipidA | cytosol | - | - | -
rxn08954_c0: 3-deoxy-D-manno-octulosonic acid transferase III (LPS core biosynthesis) | CMP-KDO + phospho-heptosyl-phospho-heptosyl-heptosyl-kdo2-lipidA => CMP + H+ + kdo-phospho-heptosyl-phospho-heptosyl-heptosyl-kdo2-lipidA | cytosol | - | - | -
rxn09225_c0: rhamnosyltransferase I (LPS core biosynthesis) | 4 H+ + dTDP-rhamnose + kdo-phospho-heptosyl-phospho-heptosyl-heptosyl-kdo2-lipidA => dTDP + inner core oligosaccharide lipid A | cytosol | - | - | -
rxn08618_c0: glucosyltransferase I (LPS core synthesis) | UDP-glucose + inner core oligosaccharide lipid A => UDP + 4 H+ + glucosyl-inner core oligosaccharide lipid A | cytosol | - | - | -
rxn08583_c0: galactosyltransferase I (LPS core synthesis) | UDP-glucose + glucosyl-inner core oligosaccharide lipid A => UDP + galactosyl-glucosyl-inner core oligosaccharide lipid A | cytosol | - | - | -
rxn08619_c0: glucosyltransferase II (LPS core synthesis) | UDP-glucose + galactosyl-glucosyl-inner core oligosaccharide lipid A => UDP + glucosyl-galactosyl-glucosyl-inner core oligosaccharide lipid A | cytosol | - | - | -
rxn08620_c0: glucosyltransferase III (LPS core synthesis) | UDP-glucose + glucosyl-galactosyl-glucosyl-inner core oligosaccharide lipid A => UDP + glucosyl-glucosyl-galactosyl-glucosyl-inner core oligosaccharide lipid A | cytosol | - | - | -
rxn08713_c0: heptosyltransferase IV (LPS core synthesis) | ADP-L-glycero-D-manno-heptose + glucosyl-glucosyl-galactosyl-glucosyl-inner core oligosaccharide lipid A => ADP + core oligosaccharide lipid A | cytosol | - | - | -